De Novo Triacylglycerol Biosynthesis TG(21:0/i-17:0/13:0) (PW162693)

Organism: Bos taurus
Category: Metabolic
Propagated by homology from PW036712

Reactions among these elements:
1. Dihydroxyacetone phosphate + NADH => Glycerol 3-phosphate + NAD; catalyst: Glycerol-3-phosphate dehydrogenase [NAD(+)], cytoplasmic (GPD1)
2. Heneicosanoyl-CoA + Glycerol 3-phosphate => Coenzyme A + LysoPA(21:0/0:0); catalyst: Glycerol-3-phosphate acyltransferase (GNPAT)
3. LysoPA(21:0/0:0) + Isoheptadecanoyl-CoA => Coenzyme A + PA(21:0/i-17:0); catalyst: 1-Acyl-sn-glycerol-3-phosphate acyltransferase (AGPAT1)
4. PA(21:0/i-17:0) + Water => DG(21:0/i-17:0/0:0) + Phosphate; catalyst: Phosphatidate phosphatase
5. DG(21:0/i-17:0/0:0) + Tridecanoyl-CoA => TG(21:0/i-17:0/13:0) + Coenzyme A; catalyst: Diacylglycerol O-acyltransferase

Proteins:
Glycerol-3-phosphate dehydrogenase [NAD(+)], cytoplasmic (GPD1, Q5EA88)

Metabolites:
Coenzyme A; DG(21:0/i-17:0/0:0); Dihydroxyacetone phosphate; Glycerol 3-phosphate; Heneicosanoyl-CoA; Hydrogen Ion; Isoheptadecanoyl-CoA; LysoPA(21:0/0:0); NAD; NADH; PA(21:0/i-17:0); Phosphate; TG(21:0/i-17:0/13:0); Tridecanoyl-CoA; Water

Description:
A triglyceride (TG, triacylglycerol, TAG, or triacylglyceride) is an ester derived from glycerol and three fatty acids. Triglycerides are the main constituents of body fat in humans and other animals, as well as vegetable fat. They are also present in the blood to enable the bidirectional transference of adipose fat and blood glucose from the liver, and are a major component of human skin oils. (Wikipedia) De novo biosynthesis of triglycerides is also known as the phosphatidic acid pathway, and it is mainly associated with the liver and adipose tissue. All membrane-localized enzymes are coloured dark green in the image. First, dihydroxyacetone phosphate (or glycerone phosphate) from glycolysis is used by the cytosolic enzyme glycerol-3-phosphate dehydrogenase [NAD(+)] to synthesize sn-glycerol 3-phosphate. Second, the mitochondrial outer membrane enzyme glycerol-3-phosphate acyltransferase esterifies an acyl-group to the sn-1 position of sn-glycerol 3-phosphate to form 1-acyl-sn-glycerol 3-phosphate (lysophosphatidic acid or LPA). The next three steps are localized to the endoplasmic reticulum membrane. The enzyme 1-acyl-sn-glycerol-3-phosphate acyltransferase converts LPA into phosphatidic acid (1,2-diacyl-sn-glycerol 3-phosphate) by esterifying an acyl-group to the sn-2 position of the glycerol backbone. Next, magnesium-dependent phosphatidate phosphatase catalyzes the conversion of phosphatidic acid into diacylglycerol. Last, the enzyme diacylglycerol O-acyltransferase synthesizes triacylglycerol from diacylglycerol and a fatty acyl-CoA.